One subsystem of 17428 (SBRG/Pseudomonas_putida_GEMs), a genome-scale metabolic model of an organism or community that the file does not name: 145 reactions and 24 genes.
The model file names no subsystems; reactions are grouped by the subsystem or pathway that their identifiers have in BiGG, VMH, KEGG or MetaCyc, so a group may be only a fragment of its pathway.

- 2-Acyl-sn-glycero-3-phosphoglycerol (n-C16:0) + Palmitoyl-ACP (n-C16:0ACP) => Acyl carrier protein + Phosphatidylglycerol (dihexadecanoyl, n-C16:0) in the cytosol. 2 acyl acyl carrier protein glycerophospho glycerol acyltransferase n C160 (EC 2.3.1.40), encoded by PP_1700.
- 2-Acyl-sn-glycero-3-phosphoglycerol (n-C16:1) + Cis-hexadec-9-enoyl-[acyl-carrier protein] (n-C16:1) => Acyl carrier protein + Phosphatidylglycerol (dihexadec-9-enoyl, n-C16:1) in the cytosol. 2 acyl acyl carrier protein glycerophospho glycerol acyltransferase n C160 (EC 2.3.1.40), encoded by PP_1700.
- 2 S-Adenosyl-L-methionine + Phosphatidylglycerol (dihexadec-9-enoyl, n-C16:1) => 2 S-Adenosyl-L-homocysteine + Cyclopropane phosphatidylglycerol (dihexadec-9,10-cyclo-anoyl, n-C16:0 cyclo) + 2 H+ in the cytosol. cyclopropane fatty acid synthase Phosphatidylglycerol n C160 (EC 2.1.1.79), encoded by PP_2734 or PP_5365.
- 2-Acyl-sn-glycero-3-phosphoglycerol (n-C18:0) + Octadecanoyl-ACP (n-C18:0ACP) => Acyl carrier protein + Phosphatidylglycerol (dioctadecanoyl, n-C18:0) in the cytosol. 2 acyl acyl carrier protein glycerophospho glycerol acyltransferase n C160 (EC 2.3.1.40), encoded by PP_1700.
- 2-Acyl-sn-glycero-3-phosphoglycerol (n-C18:1) + Cis-octadec-11-enoyl-[acyl-carrier protein] (n-C18:1) => Acyl carrier protein + Phosphatidylglycerol (dioctadec-11-enoyl, n-C18:1) in the cytosol. 2 acyl acyl carrier protein glycerophospho glycerol acyltransferase n C160 (EC 2.3.1.40), encoded by PP_1700.
- 2 S-Adenosyl-L-methionine + Phosphatidylglycerol (dioctadec-11-enoyl, n-C18:1) => 2 S-Adenosyl-L-homocysteine + Cyclopropane phosphatidylglycerol (dioctadec-11,12-cyclo-anoyl, n-C18:0 cyclo) + 2 H+ in the cytosol. cyclopropane fatty acid synthase Phosphatidylglycerol n C180 (EC 2.1.1.79), encoded by PP_2734. MetaNetX MNXR96655.
- 2-Acyl-sn-glycero-3-phosphoethanolamine (n-C16:0) + Palmitoyl-ACP (n-C16:0ACP) => Acyl carrier protein + Phosphatidylethanolamine (dihexadecanoyl, n-C16:0) in the cytosol. 2 acyl acyl carrier protein glycerophospho glycerol acyltransferase n C160 (EC 2.3.1.40), encoded by PP_1700.
- 2-Acyl-sn-glycero-3-phosphoethanolamine (n-C16:1) + Cis-hexadec-9-enoyl-[acyl-carrier protein] (n-C16:1) => Acyl carrier protein + Phosphatidylethanolamine (dihexadec-9enoyl, n-C16:1) in the cytosol. 2 acyl acyl carrier protein glycerophospho glycerol acyltransferase n C160 (EC 2.3.1.40), encoded by PP_1700.
- 2 S-Adenosyl-L-methionine + Phosphatidylethanolamine (dihexadec-9enoyl, n-C16:1) => 2 S-Adenosyl-L-homocysteine + Cyclopropane phosphatidylethanolamine (dihexadec-9,10-cyclo-anoyl, n-C16:0 cyclo) + 2 H+ in the cytosol. cyclopropane fatty acid synthase Phosphatidylethanolamine n C160 (EC 2.1.1.79), encoded by PP_2734 or PP_5365. MetaNetX MNXR96652.
- 2-Acyl-sn-glycero-3-phosphoethanolamine (n-C18:0) + Octadecanoyl-ACP (n-C18:0ACP) => Acyl carrier protein + Phosphatidylethanolamine (dioctadecanoyl, n-C18:0) in the cytosol. 2 acyl acyl carrier protein glycerophospho glycerol acyltransferase n C160 (EC 2.3.1.40), encoded by PP_1700.
- 2-Acyl-sn-glycero-3-phosphoethanolamine (n-C18:1) + Cis-octadec-11-enoyl-[acyl-carrier protein] (n-C18:1) => Acyl carrier protein + Phosphatidylethanolamine (dioctadec-11-enoyl, n-C18:1) in the cytosol. 2 acyl acyl carrier protein glycerophospho glycerol acyltransferase n C160 (EC 2.3.1.40), encoded by PP_1700.
- 2 S-Adenosyl-L-methionine + Phosphatidylethanolamine (dioctadec-11-enoyl, n-C18:1) => 2 S-Adenosyl-L-homocysteine + Cyclopropane phosphatidylethanolamine (dioctadec-11,12-cyclo-anoyl, n-C18:0 cyclo) + 2 H+ in the cytosol. cyclopropane fatty acid synthase Phosphatidylethanolamine n C180 (EC 2.1.1.79), encoded by PP_2734. MetaNetX MNXR96654.
- Dodecanoyl-ACP (n-C12:0ACP) + H+ + Phosphate => Acyl carrier protein + Dodecanoly-phosphate (n-C12:0) in the cytosol. acyl acyl carrier protein phosphate acyltransferase C120, encoded by PP_1915 and PP_1912. MetaNetX MNXR95395.
- Dodecanoly-phosphate (n-C12:0) + Glycerol 3-phosphate => 1-dodecanoyl-sn-glycerol 3-phosphate + H+ + Phosphate in the cytosol. acyl phosphateglycerol 3 phosphate acyltransferase C120, encoded by PP_0391. MetaNetX MNXR95869.
- 1-dodecanoyl-sn-glycerol 3-phosphate + Dodecanoyl-ACP (n-C12:0ACP) => Acyl carrier protein + 1,2-didodecanoyl-sn-glycerol 3-phosphate in the cytosol. 1 tetradecanoyl sn glycerol 3 phosphate O acyltransferase n C120 (EC 2.3.1.51), encoded by PP_1844 or PP_0058. MetaNetX MNXR95558.
- CTP + H+ + 1,2-didodecanoyl-sn-glycerol 3-phosphate => CDP-1,2-didodecanoylglycerol + Diphosphate in the cytosol. CDP diacylglycerol synthetase n C120 (EC 2.7.7.41), encoded by PP_1596.
- CDP-1,2-didodecanoylglycerol + Glycerol 3-phosphate => CMP + H+ + Phosphatidylglycerophosphate (didodecanoyl, n-C12:0) in the cytosol. Phosphatidylglycerol synthase n C120 (EC 2.7.8.5), encoded by PP_4097. MetaNetX MNXR102589.
- H2O + Phosphatidylglycerophosphate (didodecanoyl, n-C12:0) => Phosphatidylglycerol (didodecanoyl, n-C12:0) + Phosphate in the cytosol. phosphatidylglycerol phosphate phosphatase n C140 (EC 3.1.3.27), encoded by PP_0520. MetaNetX MNXR102560.
- CDP-1,2-didodecanoylglycerol + L-Serine => CMP + H+ + Phosphatidylserine (didodecanoyl, n-C12:0) in the cytosol. Phosphatidylserine syntase n C120 (EC 2.7.8.8), encoded by PP_4677 or PP_3664. MetaNetX MNXR103266.
- H+ + Phosphatidylserine (didodecanoyl, n-C12:0) => CO2 + Phosphatidylethanolamine (didodecanoyl, n-C12:0) in the cytosol. Phosphatidylserine decarboxylase n C120 (EC 4.1.1.65), encoded by PP_4908. MetaNetX MNXR103229.
- H2O + 1,2-didodecanoyl-sn-glycerol 3-phosphate => 1,2-Diacyl-sn-glycerol (didodecanoyl, n-C12:0) + Phosphate in the cytosol. Phosphatidate phosphatase n C120 (EC 3.1.3.4), no gene assigned. MetaNetX MNXR102347.
- 1,2-Diacyl-sn-glycerol (didodecanoyl, n-C12:0) + ATP => ADP + H+ + 1,2-didodecanoyl-sn-glycerol 3-phosphate in the cytosol. diacylglycerol kinase n C120 (EC 2.7.1.107), encoded by PP_1636. MetaNetX MNXR97091.
- H+ + Myristoyl-ACP (n-C14:0ACP) + Phosphate => Acyl carrier protein + Tetradecanoyl-phosphate (n-C14:0) in the cytosol. acyl acyl carrier protein phosphate acyltransferase C140, encoded by PP_1915 and PP_1912. MetaNetX MNXR95396.
- Glycerol 3-phosphate + Tetradecanoyl-phosphate (n-C14:0) => 1-tetradecanoyl-sn-glycerol 3-phosphate + H+ + Phosphate in the cytosol. acyl phosphateglycerol 3 phosphate acyltransferase C140, encoded by PP_0391. MetaNetX MNXR95870.
- 1-tetradecanoyl-sn-glycerol 3-phosphate + Myristoyl-ACP (n-C14:0ACP) => Acyl carrier protein + 1,2-ditetradecanoyl-sn-glycerol 3-phosphate in the cytosol. 1 tetradecanoyl sn glycerol 3 phosphate O acyltransferase n C140 (EC 2.3.1.51), encoded by PP_1844 or PP_0058. MetaNetX MNXR95559.
- CTP + H+ + 1,2-ditetradecanoyl-sn-glycerol 3-phosphate => CDP-1,2-ditetradecanoylglycerol + Diphosphate in the cytosol. CDP diacylglycerol synthetase n C140 (EC 2.7.7.41), encoded by PP_1596.
- CDP-1,2-ditetradecanoylglycerol + Glycerol 3-phosphate => CMP + H+ + Phosphatidylglycerophosphate (ditetradecanoyl, n-C14:0) in the cytosol. Phosphatidylglycerol synthase n C140 (EC 2.7.8.5), encoded by PP_4097. MetaNetX MNXR102590.
- H2O + Phosphatidylglycerophosphate (ditetradecanoyl, n-C14:0) => Phosphatidylglycerol (ditetradecanoyl, n-C14:0) + Phosphate in the cytosol. phosphatidylglycerol phosphate phosphatase n C140 (EC 3.1.3.27), encoded by PP_0520. MetaNetX MNXR102561.
- CDP-1,2-ditetradecanoylglycerol + L-Serine => CMP + H+ + Phosphatidylserine (ditetradecanoyl, n-C14:0) in the cytosol. Phosphatidylserine syntase n C140 (EC 2.7.8.8), encoded by PP_3664 or PP_4677. MetaNetX MNXR103267.
- H+ + Phosphatidylserine (ditetradecanoyl, n-C14:0) => CO2 + Phosphatidylethanolamine (ditetradecanoyl, n-C14:0) in the cytosol. Phosphatidylserine decarboxylase n C140 (EC 4.1.1.65), encoded by PP_4908. MetaNetX MNXR103230.
- H2O + 1,2-ditetradecanoyl-sn-glycerol 3-phosphate => 1,2-Diacyl-sn-glycerol (ditetradecanoyl, n-C14:0) + Phosphate in the cytosol. Phosphatidate phosphatase n C140 (EC 3.1.3.4), no gene assigned. MetaNetX MNXR102348.
- 1,2-Diacyl-sn-glycerol (ditetradecanoyl, n-C14:0) + ATP => ADP + H+ + 1,2-ditetradecanoyl-sn-glycerol 3-phosphate in the cytosol. diacylglycerol kinase n C140 (EC 2.7.1.107), encoded by PP_1636. MetaNetX MNXR97092.
- H+ + Phosphate + Cis-tetradec-7-enoyl-[acyl-carrier protein] (n-C14:1) => Acyl carrier protein + Tetradecanoyl-phosphate (n-C14:1) in the cytosol. acyl acyl carrier protein phosphate acyltransferase C141, encoded by PP_1915 and PP_1912. MetaNetX MNXR95397.
- Glycerol 3-phosphate + Tetradecanoyl-phosphate (n-C14:1) => 1-tetradec-7-enoyl-sn-glycerol 3-phosphate + H+ + Phosphate in the cytosol. acyl phosphateglycerol 3 phosphate acyltransferase C141, encoded by PP_0391. MetaNetX MNXR95871.
- 1-tetradec-7-enoyl-sn-glycerol 3-phosphate + Cis-tetradec-7-enoyl-[acyl-carrier protein] (n-C14:1) => Acyl carrier protein + 1,2-ditetradec-7-enoyl-sn-glycerol 3-phosphate in the cytosol. 1 tetradec 7 enoyl sn glycerol 3 phosphate O acyltransferase n C141 (EC 2.3.1.51), encoded by PP_0058 or PP_1844. MetaNetX MNXR95560.
- CTP + H+ + 1,2-ditetradec-7-enoyl-sn-glycerol 3-phosphate => CDP-1,2-ditetradec-7-enoylglycerol + Diphosphate in the cytosol. CDP diacylglycerol synthetase n C141 (EC 2.7.7.41), encoded by PP_1596.
- CDP-1,2-ditetradec-7-enoylglycerol + Glycerol 3-phosphate => CMP + H+ + Phosphatidylglycerophosphate (ditetradec-7-enoyl, n-C14:1) in the cytosol. Phosphatidylglycerol synthase n C141 (EC 2.7.8.5), encoded by PP_4097. MetaNetX MNXR102591.
- H2O + Phosphatidylglycerophosphate (ditetradec-7-enoyl, n-C14:1) => Phosphatidylglycerol (ditetradec-7-enoyl, n-C14:1) + Phosphate in the cytosol. phosphatidylglycerol phosphate phosphatase n C141 (EC 3.1.3.27), encoded by PP_0520. MetaNetX MNXR102562.
- CDP-1,2-ditetradec-7-enoylglycerol + L-Serine => CMP + H+ + Phosphatidylserine (ditetradec-7-enoyl, n-C14:1) in the cytosol. Phosphatidylserine syntase n C141 (EC 2.7.8.8), encoded by PP_3664 or PP_4677. MetaNetX MNXR103268.
- H+ + Phosphatidylserine (ditetradec-7-enoyl, n-C14:1) => CO2 + Phosphatidylethanolamine (ditetradec-7-enoyl, n-C14:1) in the cytosol. Phosphatidylserine decarboxylase n C141 (EC 4.1.1.65), encoded by PP_4908. MetaNetX MNXR103231.
- H2O + 1,2-ditetradec-7-enoyl-sn-glycerol 3-phosphate => 1,2-Diacyl-sn-glycerol (ditetradec-7-enoyl, n-C14:1) + Phosphate in the cytosol. Phosphatidate phosphatase n C141 (EC 3.1.3.4), no gene assigned. MetaNetX MNXR102349.
- 1,2-Diacyl-sn-glycerol (ditetradec-7-enoyl, n-C14:1) + ATP => ADP + H+ + 1,2-ditetradec-7-enoyl-sn-glycerol 3-phosphate in the cytosol. diacylglycerol kinase n C141 (EC 2.7.1.107), encoded by PP_1636. MetaNetX MNXR97093.
- H+ + Palmitoyl-ACP (n-C16:0ACP) + Phosphate => Acyl carrier protein + Hexadecanoyl-phosphate (n-C16:0) in the cytosol. acyl acyl carrier protein phosphate acyltransferase C160, encoded by PP_1915 and PP_1912. MetaNetX MNXR95398.
- Glycerol 3-phosphate + Hexadecanoyl-phosphate (n-C16:0) => 1-hexadecanoyl-sn-glycerol 3-phosphate + H+ + Phosphate in the cytosol. acyl phosphateglycerol 3 phosphate acyltransferase C160, encoded by PP_0391. MetaNetX MNXR95872.
- 1-hexadecanoyl-sn-glycerol 3-phosphate + Palmitoyl-ACP (n-C16:0ACP) => Acyl carrier protein + 1,2-dihexadecanoyl-sn-glycerol 3-phosphate in the cytosol. 1 hexadecanoyl sn glycerol 3 phosphate O acyltransferase n C160 (EC 2.3.1.51), encoded by PP_1844 or PP_0058. MetaNetX MNXR95561.
- CTP + H+ + 1,2-dihexadecanoyl-sn-glycerol 3-phosphate => CDP-1,2-dihexadecanoylglycerol + Diphosphate in the cytosol. CDP diacylglycerol synthetase n C160 (EC 2.7.7.41), encoded by PP_1596.
- CDP-1,2-dihexadecanoylglycerol + Glycerol 3-phosphate => CMP + H+ + Phosphatidylglycerophosphate (dihexadecanoyl, n-C16:0) in the cytosol. Phosphatidylglycerol synthase n C160 (EC 2.7.8.5), encoded by PP_4097.
- H2O + Phosphatidylglycerophosphate (dihexadecanoyl, n-C16:0) => Phosphatidylglycerol (dihexadecanoyl, n-C16:0) + Phosphate in the cytosol. phosphatidylglycerol phosphate phosphatase n C160 (EC 3.1.3.27), encoded by PP_0520.
- CDP-1,2-dihexadecanoylglycerol + L-Serine => CMP + H+ + Phosphatidylserine (dihexadecanoyl, n-C16:0) in the cytosol. Phosphatidylserine syntase n C160 (EC 2.7.8.8), encoded by PP_4677 or PP_3664.
- H+ + Phosphatidylserine (dihexadecanoyl, n-C16:0) => CO2 + Phosphatidylethanolamine (dihexadecanoyl, n-C16:0) in the cytosol. Phosphatidylserine decarboxylase n C160 (EC 4.1.1.65), encoded by PP_4908.
- H2O + 1,2-dihexadecanoyl-sn-glycerol 3-phosphate => 1,2-Diacyl-sn-glycerol (dihexadecanoyl, n-C16:0) + Phosphate in the cytosol. Phosphatidate phosphatase n C160 (EC 3.1.3.4), no gene assigned. MetaNetX MNXR102350.
- 1,2-Diacyl-sn-glycerol (dihexadecanoyl, n-C16:0) + ATP => ADP + H+ + 1,2-dihexadecanoyl-sn-glycerol 3-phosphate in the cytosol. diacylglycerol kinase n C160 (EC 2.7.1.107), encoded by PP_1636 or PP_2125. MetaNetX MNXR97094.
- H+ + Cis-hexadec-9-enoyl-[acyl-carrier protein] (n-C16:1) + Phosphate => Acyl carrier protein + Hexadecanoyl-phosphate (n-C16:1) in the cytosol. acyl acyl carrier protein phosphate acyltransferase C161, encoded by PP_1915 and PP_1912. MetaNetX MNXR95399.
- Glycerol 3-phosphate + Hexadecanoyl-phosphate (n-C16:1) => 1-hexadec-9-enoyl-sn-glycerol 3-phosphate + H+ + Phosphate in the cytosol. acyl phosphateglycerol 3 phosphate acyltransferase C161, encoded by PP_0391. MetaNetX MNXR95873.
- 1-hexadec-9-enoyl-sn-glycerol 3-phosphate + Cis-hexadec-9-enoyl-[acyl-carrier protein] (n-C16:1) => Acyl carrier protein + 1,2-dihexadec-9-enoyl-sn-glycerol 3-phosphate in the cytosol. 1 hexadec 7 enoyl sn glycerol 3 phosphate O acyltransferase n C161 (EC 2.3.1.51), encoded by PP_1844 or PP_0058. MetaNetX MNXR95564.
- CTP + H+ + 1,2-dihexadec-9-enoyl-sn-glycerol 3-phosphate => CDP-1,2-dihexadec-9-enoylglycerol + Diphosphate in the cytosol. CDP diacylglycerol synthetase n C161 (EC 2.7.7.41), encoded by PP_1596.
- CDP-1,2-dihexadec-9-enoylglycerol + Glycerol 3-phosphate => CMP + H+ + Phosphatidylglycerophosphate (dihexadec-9-enoyl, n-C16:1) in the cytosol. Phosphatidylglycerol synthase n C161 (EC 2.7.8.5), encoded by PP_4097.
- H2O + Phosphatidylglycerophosphate (dihexadec-9-enoyl, n-C16:1) => Phosphatidylglycerol (dihexadec-9-enoyl, n-C16:1) + Phosphate in the cytosol. phosphatidylglycerol phosphate phosphatase n C161 (EC 3.1.3.27), encoded by PP_0520.
- CDP-1,2-dihexadec-9-enoylglycerol + L-Serine => CMP + H+ + Phosphatidylserine (dihexadec-9-enoyl, n-C16:1) in the cytosol. Phosphatidylserine syntase n C161 (EC 2.7.8.8), encoded by PP_4677 or PP_3664. MetaNetX MNXR103270.
- H+ + Phosphatidylserine (dihexadec-9-enoyl, n-C16:1) => CO2 + Phosphatidylethanolamine (dihexadec-9enoyl, n-C16:1) in the cytosol. Phosphatidylserine decarboxylase n C161 (EC 4.1.1.65), encoded by PP_4908. MetaNetX MNXR103233.
- H2O + 1,2-dihexadec-9-enoyl-sn-glycerol 3-phosphate => 1,2-Diacyl-sn-glycerol (dihexadec-9-enoyl, n-C16:1) + Phosphate in the cytosol. Phosphatidate phosphatase n C161 (EC 3.1.3.4), no gene assigned. MetaNetX MNXR102353.
- 1,2-Diacyl-sn-glycerol (dihexadec-9-enoyl, n-C16:1) + ATP => ADP + H+ + 1,2-dihexadec-9-enoyl-sn-glycerol 3-phosphate in the cytosol. diacylglycerol kinase n C161 (EC 2.7.1.107), encoded by PP_1636. MetaNetX MNXR97097.
- H+ + Octadecanoyl-ACP (n-C18:0ACP) + Phosphate => Acyl carrier protein + Octadecanoyl-phosphate (n-C18:0) in the cytosol. acyl acyl carrier protein phosphate acyltransferase C180, encoded by PP_1915 and PP_1912. MetaNetX MNXR95400.
- Glycerol 3-phosphate + Octadecanoyl-phosphate (n-C18:0) => 1-octadecanoyl-sn-glycerol 3-phosphate + H+ + Phosphate in the cytosol. acyl phosphateglycerol 3 phosphate acyltransferase C180, encoded by PP_0391. MetaNetX MNXR95874.
- 1-octadecanoyl-sn-glycerol 3-phosphate + Octadecanoyl-ACP (n-C18:0ACP) => Acyl carrier protein + 1,2-dioctadecanoyl-sn-glycerol 3-phosphate in the cytosol. 1 octadecanoyl sn glycerol 3 phosphate O acyltransferase n C180 (EC 2.3.1.51), encoded by PP_1844 or PP_0058. MetaNetX MNXR95565.
- CTP + H+ + 1,2-dioctadecanoyl-sn-glycerol 3-phosphate => CDP-1,2-dioctadecanoylglycerol + Diphosphate in the cytosol. CDP diacylglycerol synthetase n C180 (EC 2.7.7.41), encoded by PP_1596.
- CDP-1,2-dioctadecanoylglycerol + Glycerol 3-phosphate => CMP + H+ + Phosphatidylglycerophosphate (dioctadecanoyl, n-C18:0) in the cytosol. Phosphatidylglycerol synthase n C180 (EC 2.7.8.5), encoded by PP_4097.
- H2O + Phosphatidylglycerophosphate (dioctadecanoyl, n-C18:0) => Phosphatidylglycerol (dioctadecanoyl, n-C18:0) + Phosphate in the cytosol. phosphatidylglycerol phosphate phosphatase n C180 (EC 3.1.3.27), encoded by PP_0520.
- CDP-1,2-dioctadecanoylglycerol + L-Serine => CMP + H+ + Phosphatidylserine (dioctadecanoyl, n-C18:0) in the cytosol. Phosphatidylserine syntase n C180 (EC 2.7.8.8), encoded by PP_3664 or PP_4677.
- H+ + Phosphatidylserine (dioctadecanoyl, n-C18:0) => CO2 + Phosphatidylethanolamine (dioctadecanoyl, n-C18:0) in the cytosol. Phosphatidylserine decarboxylase n C180 (EC 4.1.1.65), encoded by PP_4908. MetaNetX MNXR103025.
- H2O + 1,2-dioctadecanoyl-sn-glycerol 3-phosphate => 1,2-Diacyl-sn-glycerol (dioctadecanoyl, n-C18:0) + Phosphate in the cytosol. Phosphatidate phosphatase n C180 (EC 3.1.3.4), no gene assigned. MetaNetX MNXR102354.
- 1,2-Diacyl-sn-glycerol (dioctadecanoyl, n-C18:0) + ATP => ADP + H+ + 1,2-dioctadecanoyl-sn-glycerol 3-phosphate in the cytosol. diacylglycerol kinase n C180 (EC 2.7.1.107), encoded by PP_1636. MetaNetX MNXR97098.
- H+ + Cis-octadec-11-enoyl-[acyl-carrier protein] (n-C18:1) + Phosphate => Acyl carrier protein + Octadecanoyl-phosphate (n-C18:1) in the cytosol. acyl acyl carrier protein phosphate acyltransferase C181, encoded by PP_1915 and PP_1912. MetaNetX MNXR95401.
- Glycerol 3-phosphate + Octadecanoyl-phosphate (n-C18:1) => 1-octadec-11-enoyl-sn-glycerol 3-phosphate + H+ + Phosphate in the cytosol. acyl phosphateglycerol 3 phosphate acyltransferase C181, encoded by PP_0391. MetaNetX MNXR95875.
- 1-octadec-11-enoyl-sn-glycerol 3-phosphate + Cis-octadec-11-enoyl-[acyl-carrier protein] (n-C18:1) => Acyl carrier protein + 1,2-dioctadec-11-enoyl-sn-glycerol 3-phosphate in the cytosol. 1 octadec 7 enoyl sn glycerol 3 phosphate O acyltransferase n C181 (EC 2.3.1.51), encoded by PP_1844 or PP_0058. MetaNetX MNXR95567.
- CTP + H+ + 1,2-dioctadec-11-enoyl-sn-glycerol 3-phosphate => CDP-1,2-dioctadec-11-enoylglycerol + Diphosphate in the cytosol. CDP diacylglycerol synthetase n C181 (EC 2.7.7.41), encoded by PP_1596. MetaNetX MNXR97162.
- CDP-1,2-dioctadec-11-enoylglycerol + Glycerol 3-phosphate => CMP + H+ + Phosphatidylglycerophosphate (dioctadec-11-enoyl, n-C18:1) in the cytosol. Phosphatidylglycerol synthase n C181 (EC 2.7.8.5), encoded by PP_4097. MetaNetX MNXR102596.
- H2O + Phosphatidylglycerophosphate (dioctadec-11-enoyl, n-C18:1) => Phosphatidylglycerol (dioctadec-11-enoyl, n-C18:1) + Phosphate in the cytosol. phosphatidylglycerol phosphate phosphatase n C181 (EC 3.1.3.27), encoded by PP_0520. MetaNetX MNXR102567.
- CDP-1,2-dioctadec-11-enoylglycerol + L-Serine => CMP + H+ + Phosphatidylserine (dioctadec-11-enoyl, n-C18:1) in the cytosol. Phosphatidylserine syntase n C181 (EC 2.7.8.8), encoded by PP_4677 or PP_3664. MetaNetX MNXR103272.
- H+ + Phosphatidylserine (dioctadec-11-enoyl, n-C18:1) => CO2 + Phosphatidylethanolamine (dioctadec-11-enoyl, n-C18:1) in the cytosol. Phosphatidylserine decarboxylase n C181 (EC 4.1.1.65), encoded by PP_4908. MetaNetX MNXR103029.
- H2O + 1,2-dioctadec-11-enoyl-sn-glycerol 3-phosphate => 1,2-Diacyl-sn-glycerol (dioctadec-11-enoyl, n-C18:1) + Phosphate in the cytosol. Phosphatidate phosphatase n C181 (EC 3.1.3.4), no gene assigned. MetaNetX MNXR102356.
- 1,2-Diacyl-sn-glycerol (dioctadec-11-enoyl, n-C18:1) + ATP => ADP + H+ + 1,2-dioctadec-11-enoyl-sn-glycerol 3-phosphate in the cytosol. diacylglycerol kinase n C181 (EC 2.7.1.107), encoded by PP_1636. MetaNetX MNXR97100.
- Applipoprotein + Phosphatidylethanolamine (dihexadecanoyl, n-C16:0) => 2-Acyl-sn-glycero-3-phosphoethanolamine (n-C16:0) + Lipoprotein in the compartment p. apolipoprotein N acyltransferase phosphatidylethanolamine periplasm, encoded by PP_4790 and PP_5226. MetaNetX MNXR95783.
- Applipoprotein + Phosphatidylethanolamine (dihexadec-9enoyl, n-C16:1) => 2-Acyl-sn-glycero-3-phosphoethanolamine (n-C16:1) + Lipoprotein acylated C161 in the compartment p. apolipoprotein N acyltransferase phosphatidylethanolamine periplasm, encoded by PP_4790 and PP_5226.
- Applipoprotein + Phosphatidylethanolamine (dioctadecanoyl, n-C18:0) => 2-Acyl-sn-glycero-3-phosphoethanolamine (n-C18:0) + Lipoprotein acylated C180 in the compartment p. apolipoprotein N acyltransferase phosphatidylethanolamine periplasm, encoded by PP_4790 and PP_5226.
- Applipoprotein + Phosphatidylethanolamine (dioctadec-11-enoyl, n-C18:1) => 2-Acyl-sn-glycero-3-phosphoethanolamine (n-C18:1) + Lipoprotein acylated C181 in the compartment p. apolipoprotein N acyltransferase phosphatidylethanolamine periplasm, encoded by PP_4790 and PP_5226.
- Sn-Glycero-3-phosphoethanolamine + H2O => Ethanolamine + Glycerol 3-phosphate + H+ in the cytosol. Glycerophosphodiester phosphodiesterase Glycerophosphoethanolamine (EC 3.1.4.46), encoded by PP_2152.
- Dodecanoyl-ACP (n-C12:0ACP) + Glycerol 3-phosphate => 1-dodecanoyl-sn-glycerol 3-phosphate + Acyl carrier protein in the cytosol. glycerol 3 phosphate acyltransferase C120 (EC 2.3.1.15), encoded by PP_1520. MetaNetX MNXR95869.
- Glycerol 3-phosphate + Myristoyl-ACP (n-C14:0ACP) => 1-tetradecanoyl-sn-glycerol 3-phosphate + Acyl carrier protein in the cytosol. glycerol 3 phosphate acyltransferase C140 (EC 2.3.1.15), encoded by PP_1520. MetaNetX MNXR95870.
- Glycerol 3-phosphate + Cis-tetradec-7-enoyl-[acyl-carrier protein] (n-C14:1) => 1-tetradec-7-enoyl-sn-glycerol 3-phosphate + Acyl carrier protein in the cytosol. glycerol 3 phosphate acyltransferase C141 (EC 2.3.1.15), encoded by PP_1520. MetaNetX MNXR95871.
- Glycerol 3-phosphate + Palmitoyl-ACP (n-C16:0ACP) => 1-hexadecanoyl-sn-glycerol 3-phosphate + Acyl carrier protein in the cytosol. glycerol 3 phosphate acyltransferase C160 (EC 2.3.1.15), encoded by PP_1520. MetaNetX MNXR95872.
- Glycerol 3-phosphate + Cis-hexadec-9-enoyl-[acyl-carrier protein] (n-C16:1) => 1-hexadec-9-enoyl-sn-glycerol 3-phosphate + Acyl carrier protein in the cytosol. glycerol 3 phosphate acyltransferase C161 (EC 2.3.1.15), encoded by PP_1520. MetaNetX MNXR95873.
- Glycerol 3-phosphate + Octadecanoyl-ACP (n-C18:0ACP) => 1-octadecanoyl-sn-glycerol 3-phosphate + Acyl carrier protein in the cytosol. glycerol 3 phosphate acyltransferase C180 (EC 2.3.1.15), encoded by PP_1520. MetaNetX MNXR95874.
- Glycerol 3-phosphate + Cis-octadec-11-enoyl-[acyl-carrier protein] (n-C18:1) => 1-octadec-11-enoyl-sn-glycerol 3-phosphate + Acyl carrier protein in the cytosol. glycerol 3 phosphate acyltransferase C181 (EC 2.3.1.15), encoded by PP_1520. MetaNetX MNXR95875.
- Glycerophosphoglycerol + H2O => Glycerol 3-phosphate + Glycerol + H+ in the cytosol. Glycerophosphodiester phosphodiesterase Glycerophosphoglycerol (EC 3.1.4.46), encoded by PP_2152.
- H2O + Phosphatidylglycerophosphate (didodecanoyl, n-C12:0) => Phosphatidylglycerol (didodecanoyl, n-C12:0) + Phosphate in the compartment p. phosphatidylglycerol phosphate phosphatase periplasm n C140 (EC 3.1.3.27), encoded by PP_0520.
- 2 Phosphatidylglycerol (didodecanoyl, n-C12:0) <=> Cardiolipin (tetradodecanoyl, n-C12:0) + Glycerol in the compartment p. cardiolipin synthase periplasmic n C120, encoded by PP_5364 or PP_3264.
- Cardiolipin (tetradodecanoyl, n-C12:0) + H2O => H+ + 1,2-didodecanoyl-sn-glycerol 3-phosphate + Phosphatidylglycerol (didodecanoyl, n-C12:0) in the compartment p. cardiolipin hydrolase periplasm n C120, no gene assigned. MetaNetX MNXR96774.
- 2 Phosphatidylglycerol (ditetradecanoyl, n-C14:0) <=> Cardiolipin (tetratetradecanoyl, n-C14:0) + Glycerol in the compartment p. cardiolipin synthase periplasmic n C140, encoded by PP_3264 or PP_5364.
- Cardiolipin (tetratetradecanoyl, n-C14:0) + H2O => H+ + 1,2-ditetradecanoyl-sn-glycerol 3-phosphate + Phosphatidylglycerol (ditetradecanoyl, n-C14:0) in the compartment p. cardiolipin hydrolase periplasm n C140, no gene assigned. MetaNetX MNXR96775.
- 2 Phosphatidylglycerol (ditetradec-7-enoyl, n-C14:1) <=> Cardiolipin (tetratetradec-7-enoyl, n-C14:1) + Glycerol in the compartment p. cardiolipin synthase periplasmic n C141, encoded by PP_5364 or PP_3264. MetaNetX MNXR96783.
- Cardiolipin (tetratetradec-7-enoyl, n-C14:1) + H2O => H+ + 1,2-ditetradec-7-enoyl-sn-glycerol 3-phosphate + Phosphatidylglycerol (ditetradec-7-enoyl, n-C14:1) in the compartment p. cardiolipin hydrolase periplasm n C141, no gene assigned. MetaNetX MNXR96776.
- 2 Phosphatidylglycerol (dihexadecanoyl, n-C16:0) <=> Cardiolipin (tetrahexadecanoyl, n-C16:0) + Glycerol in the compartment p. cardiolipin synthase periplasmic n C160, encoded by PP_5364 or PP_3264.
- Cardiolipin (tetrahexadecanoyl, n-C16:0) + H2O => H+ + 1,2-dihexadecanoyl-sn-glycerol 3-phosphate + Phosphatidylglycerol (dihexadecanoyl, n-C16:0) in the compartment p. cardiolipin hydrolase periplasm n C160, no gene assigned.
- Applipoprotein + Phosphatidylglycerol (dihexadecanoyl, n-C16:0) => 2-Acyl-sn-glycero-3-phosphoglycerol (n-C16:0) + Lipoprotein in the compartment p. apolipoprotein N acyltransferase phosphatidylglycerol periplasm, encoded by PP_4790 and PP_5226. MetaNetX MNXR95784.
- H2O + Phosphatidylglycerol (dihexadecanoyl, n-C16:0) => 2-Acyl-sn-glycero-3-phosphoglycerol (n-C16:0) + H+ + Hexadecanoate (n-C16:0) in the compartment p. Phospholipase A1 phosphatidylglycerol n C160 periplasm (EC 3.1.1.32), no gene assigned. MetaNetX MNXR102984.
- H2O + Phosphatidylglycerol (dihexadecanoyl, n-C16:0) => 1-Acyl-sn-glycero-3-phosphoglycerol (n-C16:0) + H+ + Hexadecanoate (n-C16:0) in the compartment p. Phospholipase A2 phosphatidylglycerol n C160 periplasm (EC 3.1.1.4), no gene assigned. MetaNetX MNXR103006.
- 1-Acyl-sn-glycero-3-phosphoglycerol (n-C16:0) + H2O => Glycerophosphoglycerol + H+ + Hexadecanoate (n-C16:0) in the compartment p. Lysophospholipase L1 2 acylglycerophosphoglycerol n C160 periplasm (EC 3.1.1.5), encoded by PP_2318. MetaNetX MNXR101158.
- 2 Phosphatidylglycerol (dihexadec-9-enoyl, n-C16:1) <=> Cardiolipin (tetrahexadec-9-enoyl, n-C16:1) + Glycerol in the compartment p. cardiolipin synthase periplasmic n C161, encoded by PP_5364 or PP_3264.
- Cardiolipin (tetrahexadec-9-enoyl, n-C16:1) + H2O => H+ + 1,2-dihexadec-9-enoyl-sn-glycerol 3-phosphate + Phosphatidylglycerol (dihexadec-9-enoyl, n-C16:1) in the compartment p. cardiolipin hydrolase periplasm n C161, no gene assigned. MetaNetX MNXR96778.
- Applipoprotein + Phosphatidylglycerol (dihexadec-9-enoyl, n-C16:1) => 2-Acyl-sn-glycero-3-phosphoglycerol (n-C16:1) + Lipoprotein acylated C161 in the compartment p. apolipoprotein N acyltransferase phosphatidylglycerol periplasm, encoded by PP_4790 and PP_5226.
- H2O + Phosphatidylglycerol (dihexadec-9-enoyl, n-C16:1) => 2-Acyl-sn-glycero-3-phosphoglycerol (n-C16:1) + H+ + Hexadecenoate (n-C16:1) in the compartment p. Phospholipase A1 phosphatidylglycerol n C161 periplasm (EC 3.1.1.32), no gene assigned. MetaNetX MNXR102985.
- H2O + Phosphatidylglycerol (dihexadec-9-enoyl, n-C16:1) => 1-Acyl-sn-glycero-3-phosphoglycerol (n-C16:1) + H+ + Hexadecenoate (n-C16:1) in the compartment p. Phospholipase A2 phosphatidylglycerol n C161 periplasm (EC 3.1.1.4), no gene assigned. MetaNetX MNXR103007.
- 1-Acyl-sn-glycero-3-phosphoglycerol (n-C16:1) + H2O => Glycerophosphoglycerol + H+ + Hexadecenoate (n-C16:1) in the compartment p. Lysophospholipase L1 2 acylglycerophosphoglycerol n C161 periplasm (EC 3.1.1.5), encoded by PP_2318. MetaNetX MNXR101159.
- 2 Phosphatidylglycerol (dioctadecanoyl, n-C18:0) <=> Cardiolipin (tetraoctadecanoyl, n-C18:0) + Glycerol in the compartment p. cardiolipin synthase periplasmic n C180, encoded by PP_5364 or PP_3264.
- Cardiolipin (tetraoctadecanoyl, n-C18:0) + H2O => H+ + 1,2-dioctadecanoyl-sn-glycerol 3-phosphate + Phosphatidylglycerol (dioctadecanoyl, n-C18:0) in the compartment p. cardiolipin hydrolase periplasm n C180, no gene assigned. MetaNetX MNXR96779.
- Applipoprotein + Phosphatidylglycerol (dioctadecanoyl, n-C18:0) => 2-Acyl-sn-glycero-3-phosphoglycerol (n-C18:0) + Lipoprotein acylated C180 in the compartment p. apolipoprotein N acyltransferase phosphatidylglycerol periplasm, encoded by PP_4790 and PP_5226.
- H2O + Phosphatidylglycerol (dioctadecanoyl, n-C18:0) => 2-Acyl-sn-glycero-3-phosphoglycerol (n-C18:0) + H+ + Octadecanoate (n-C18:0) in the compartment p. Phospholipase A1 phosphatidylglycerol n C180 periplasm (EC 3.1.1.32), no gene assigned. MetaNetX MNXR102986.
- H2O + Phosphatidylglycerol (dioctadecanoyl, n-C18:0) => 1-Acyl-sn-glycero-3-phosphoglycerol (n-C18:0) + H+ + Octadecanoate (n-C18:0) in the compartment p. Phospholipase A2 phosphatidylglycerol n C180 periplasm (EC 3.1.1.4), no gene assigned. MetaNetX MNXR103008.
- 1-Acyl-sn-glycero-3-phosphoglycerol (n-C18:0) + H2O => Glycerophosphoglycerol + H+ + Octadecanoate (n-C18:0) in the compartment p. Lysophospholipase L1 2 acylglycerophosphoglycerol n C180 periplasm (EC 3.1.1.5), encoded by PP_2318. MetaNetX MNXR101160.
- 2 Phosphatidylglycerol (dioctadec-11-enoyl, n-C18:1) <=> Cardiolipin (tetraoctadec-11-enoyl, n-C18:1) + Glycerol in the compartment p. cardiolipin synthase periplasmic n C181, encoded by PP_5364 or PP_3264.
- Cardiolipin (tetraoctadec-11-enoyl, n-C18:1) + H2O => H+ + 1,2-dioctadec-11-enoyl-sn-glycerol 3-phosphate + Phosphatidylglycerol (dioctadec-11-enoyl, n-C18:1) in the compartment p. cardiolipin hydrolase periplasm n C181, no gene assigned. MetaNetX MNXR96780.
- Applipoprotein + Phosphatidylglycerol (dioctadec-11-enoyl, n-C18:1) => 2-Acyl-sn-glycero-3-phosphoglycerol (n-C18:1) + Lipoprotein acylated C181 in the compartment p. apolipoprotein N acyltransferase phosphatidylglycerol periplasm, encoded by PP_4790 and PP_5226.
- H2O + Phosphatidylglycerol (dioctadec-11-enoyl, n-C18:1) => 2-Acyl-sn-glycero-3-phosphoglycerol (n-C18:1) + H+ + Vaccenic acid in the compartment p. Phospholipase A1 phosphatidylglycerol n C181 periplasm (EC 3.1.1.32), no gene assigned.
- H2O + Phosphatidylglycerol (dioctadec-11-enoyl, n-C18:1) => 1-Acyl-sn-glycero-3-phosphoglycerol (n-C18:1) + H+ + Vaccenic acid in the compartment p. Phospholipase A2 phosphatidylglycerol n C181 periplasm (EC 3.1.1.4), no gene assigned.
- 1-Acyl-sn-glycero-3-phosphoglycerol (n-C18:1) + H2O => Glycerophosphoglycerol + H+ + Vaccenic acid in the compartment p. Lysophospholipase L1 2 acylglycerophosphoglycerol n C181 periplasm (EC 3.1.1.5), encoded by PP_2318.
- H2O + Phosphatidylglycerophosphate (ditetradecanoyl, n-C14:0) => Phosphatidylglycerol (ditetradecanoyl, n-C14:0) + Phosphate in the compartment p. phosphatidylglycerol phosphate phosphatase periplasm n C140 (EC 3.1.3.27), encoded by PP_0520.
- H2O + Phosphatidylglycerophosphate (ditetradec-7-enoyl, n-C14:1) => Phosphatidylglycerol (ditetradec-7-enoyl, n-C14:1) + Phosphate in the compartment p. phosphatidylglycerol phosphate phosphatase periplasm n C141 (EC 3.1.3.27), encoded by PP_0520.
- H2O + Phosphatidylglycerophosphate (dihexadecanoyl, n-C16:0) => Phosphatidylglycerol (dihexadecanoyl, n-C16:0) + Phosphate in the compartment p. phosphatidylglycerol phosphate phosphatase periplasm n C160 (EC 3.1.3.27), encoded by PP_0520.
- H2O + Phosphatidylglycerophosphate (dihexadec-9-enoyl, n-C16:1) => Phosphatidylglycerol (dihexadec-9-enoyl, n-C16:1) + Phosphate in the compartment p. phosphatidylglycerol phosphate phosphatase periplasm n C161 (EC 3.1.3.27), encoded by PP_0520.
- H2O + Phosphatidylglycerophosphate (dioctadecanoyl, n-C18:0) => Phosphatidylglycerol (dioctadecanoyl, n-C18:0) + Phosphate in the compartment p. phosphatidylglycerol phosphate phosphatase periplasm n C180 (EC 3.1.3.27), encoded by PP_0520.
- H2O + Phosphatidylglycerophosphate (dioctadec-11-enoyl, n-C18:1) => Phosphatidylglycerol (dioctadec-11-enoyl, n-C18:1) + Phosphate in the compartment p. phosphatidylglycerol phosphate phosphatase periplasm n C181 (EC 3.1.3.27), encoded by PP_0520.
- H2O + Phosphatidylethanolamine (dihexadecanoyl, n-C16:0) => 2-Acyl-sn-glycero-3-phosphoethanolamine (n-C16:0) + H+ + Hexadecanoate (n-C16:0) in the compartment p. Phospholipase A1 phosphatidylethanolamine n C160 periplasm (EC 3.1.1.32), no gene assigned.
- H2O + Phosphatidylethanolamine (dihexadec-9enoyl, n-C16:1) => 2-Acyl-sn-glycero-3-phosphoethanolamine (n-C16:1) + H+ + Hexadecenoate (n-C16:1) in the compartment p. Phospholipase A1 phosphatidylethanolamine n C161 periplasm (EC 3.1.1.32), no gene assigned. MetaNetX MNXR102978.
- H2O + Phosphatidylethanolamine (dioctadecanoyl, n-C18:0) => 2-Acyl-sn-glycero-3-phosphoethanolamine (n-C18:0) + H+ + Octadecanoate (n-C18:0) in the compartment p. Phospholipase A1 phosphatidylethanolamine n C180 periplasm (EC 3.1.1.32), no gene assigned.
- H2O + Phosphatidylethanolamine (dioctadec-11-enoyl, n-C18:1) => 2-Acyl-sn-glycero-3-phosphoethanolamine (n-C18:1) + H+ + Vaccenic acid in the compartment p. Phospholipase A1 phosphatidylethanolamine n C181 periplasm (EC 3.1.1.32), no gene assigned.
- H2O + Phosphatidylethanolamine (dihexadecanoyl, n-C16:0) => 1-Acyl-sn-glycero-3-phosphoethanolamine (n-C16:0) + H+ + Hexadecanoate (n-C16:0) in the compartment p. Phospholipase A2 phosphatidylethanolamine n C160 periplasm (EC 3.1.1.4), no gene assigned. MetaNetX MNXR102999.
- 1-Acyl-sn-glycero-3-phosphoethanolamine (n-C16:0) + H2O => Sn-Glycero-3-phosphoethanolamine + H+ + Hexadecanoate (n-C16:0) in the compartment p. Lysophospholipase L1 2 acylglycerophosphoethanolamine n C160 periplasm (EC 3.1.1.5), encoded by PP_2318.
- H2O + Phosphatidylethanolamine (dihexadec-9enoyl, n-C16:1) => 1-Acyl-sn-glycero-3-phosphoethanolamine (n-C16:1) + H+ + Hexadecenoate (n-C16:1) in the compartment p. Phospholipase A2 phosphatidylethanolamine n C161 periplasm (EC 3.1.1.4), no gene assigned. MetaNetX MNXR103000.
- 1-Acyl-sn-glycero-3-phosphoethanolamine (n-C16:1) + H2O => Sn-Glycero-3-phosphoethanolamine + H+ + Hexadecenoate (n-C16:1) in the compartment p. Lysophospholipase L1 2 acylglycerophosphoethanolamine n C161 periplasm (EC 3.1.1.5), encoded by PP_2318. MetaNetX MNXR101152.
- H2O + Phosphatidylethanolamine (dioctadecanoyl, n-C18:0) => 1-Acyl-sn-glycero-3-phosphoethanolamine (n-C18:0) + H+ + Octadecanoate (n-C18:0) in the compartment p. Phospholipase A2 phosphatidylethanolamine n C180 periplasm (EC 3.1.1.4), no gene assigned. MetaNetX MNXR103001.
- 1-Acyl-sn-glycero-3-phosphoethanolamine (n-C18:0) + H2O => Sn-Glycero-3-phosphoethanolamine + H+ + Octadecanoate (n-C18:0) in the compartment p. Lysophospholipase L1 2 acylglycerophosphoethanolamine n C180 periplasm (EC 3.1.1.5), encoded by PP_2318. MetaNetX MNXR101153.
- H2O + Phosphatidylethanolamine (dioctadec-11-enoyl, n-C18:1) => 1-Acyl-sn-glycero-3-phosphoethanolamine (n-C18:1) + H+ + Vaccenic acid in the compartment p. Phospholipase A2 phosphatidylethanolamine n C181 periplasm (EC 3.1.1.4), no gene assigned.
- 1-Acyl-sn-glycero-3-phosphoethanolamine (n-C18:1) + H2O => Sn-Glycero-3-phosphoethanolamine + H+ + Vaccenic acid in the compartment p. Lysophospholipase L1 2 acylglycerophosphoethanolamine n C181 periplasm (EC 3.1.1.5), encoded by PP_2318.
- Dihydroxyacetone phosphate + H+ + Nicotinamide adenine dinucleotide - reduced => Glycerol 3-phosphate + Nicotinamide adenine dinucleotide in the chloroplast. Glycerol-3-phosphate dehydrogenase (NAD) (EC 1.1.1.8, 1.1.1.94), encoded by 12633_04036. Rhea http://identifiers.org/rhea/11092, http://identifiers.org/rhea/11093.

Genes: PP_1700, PP_1915, PP_1912, PP_1844, PP_0058, PP_4790, PP_5226, PP_0391, PP_2734, PP_5365, PP_5364, PP_3264, PP_1636, PP_2125, PP_1596, PP_1520, PP_2152, PP_2318, PP_0520, PP_4097, PP_4908, PP_4677, PP_3664, 12633_04036

Subsystem: Glycerophospholipid metabolism